Organism: Escherichia coli O157:H7
Category: Metabolite Pathway / Metabolic
Propagated by homology from SMP0653510

Description:
The metabolism of 1-Acyl-sn-glycero-3-phosphoethanolamine compounds represents a tightly coordinated sequence of biosynthetic and degradative processes that connect lipid metabolism with central carbon pathways such as glycolysis. The pathway typically begins with the formation of glycerol 3-phosphate, generated through the NADPH-dependent reduction of dihydroxyacetone phosphate (DHAP) by glycerol-3-phosphate dehydrogenase, linking the lipid pathway to glycolytic intermediates. This glycerol 3-phosphate then serves as a foundational scaffold for phospholipid biosynthesis. In the first acylation step, glycerol-3-phosphate acyltransferase transfers an acyl group from a corresponding acyl-CoA (such as lauroyl-, myristoyl-, or palmitoyl-CoA) to the sn-1 position, producing a lysophosphatidic acid (LysoPA) species. A second acyl chain, typically unsaturated, is added at the sn-2 position by 1-acylglycerol-3-phosphate O-acyltransferase, forming a fully acylated phosphatidic acid (PA). This PA is then activated by CDP-diglyceride synthetase using cytidine triphosphate (CTP) to yield CDP-diacylglycerol (CDP-DG), a key intermediate in the biosynthesis of phospholipids. Through the action of phosphatidylserine synthase, L-serine is incorporated to form phosphatidylserine (PS), which is subsequently decarboxylated by phosphatidylserine decarboxylase to produce phosphatidylethanolamine (PE). This PE can then undergo N-acylation of its ethanolamine headgroup, catalyzed by phospholipase A1, which transfers an additional acyl group (often saturated) from an acyl-CoA to form 1-Acyl-sn-glycero-3-phosphoethanolamine (N-acyl-PE). At this point, the N-acyl-PE molecule may function as a membrane-associated signaling or structural lipid. However, it can also be routed back into central metabolism. Glycerophosphoryl diester phosphodiesterase hydrolyzes the compound to yield 1-acyl-sn-glycerol 3-phosphate, ethanolamine, and a proton. The liberated ethanolamine is further catabolized by ethanolamine ammonia-lyase, which converts it into acetaldehyde and ammonia. Acetaldehyde is then oxidized by acetaldehyde dehydrogenase in the presence of NAD⁺ and Coenzyme A to form acetyl-CoA, a core metabolic intermediate that feeds directly into the TCA cycle or glycolysis via the acetyl-CoA.

References:
PMID 8041620, PMID 9278503, PMID 16738553, PMID 10074094, PMID 6251087, PMID 6997313, PMID 1557036, PMID 2995358, PMID 2002065, PMID 9205837, PMID 3042771, PMID 7610040, PMID 1851953, PMID 2829735, PMID 9098055

Pathway: 1-Acyl-sn-glycero-3-phosphoglycerol (N-C18:1) metabolism (SMP0678190)